Fatty acid biosynthesis in Agathobacter rectalis ATCC 33656
Subsystem of . (ModelSEED/MicrobiomeNotebooks), a genome-scale metabolic model of Agathobacter rectalis ATCC 33656. It holds 38 reactions and 16 genes.
The model file names no subsystems; reactions are grouped by the subsystem or pathway that their identifiers have in BiGG, VMH, KEGG or MetaCyc, so a group may be only a fragment of its pathway.

- (R)-3-Hydroxyoctanoyl-[acyl-carrier protein] <-> H2O + (2E)-Octenoyl-[acp] in the cytosol. (3R)-3-Hydroxybutanoyl-[acyl-carrier-protein] hydro-lyase (EC 2.3.1.85, 2.3.1.86, 4.2.1.58), encoded by PDNKFB_14215.
- NADH + H+ + (2E)-Octenoyl-[acp] -> NAD + Octanoyl-ACP in the cytosol. Octanoyl-[acyl-carrier protein]:malonyl-CoA C-acyltransferase(decarboxylating, oxoacyl- and enoyl-reducing) (EC 1.3.1.9, 2.3.1.86), encoded by PDNKFB_14195.
- H2O + Octanoyl-ACP -> H+ + octanoate + ACP in the cytosol. fatty-acyl-ACP hydrolase (EC 3.1.2.-, 3.1.2.14), encoded by PDNKFB_08570.
- CoA + H+ + hexadecanoyl-acp <-> Palmitoyl-CoA + ACP in the cytosol. [Acyl-carrier-protein] acetyltransferase, encoded by PDNKFB_14200.
- H+ + Malonyl-CoA + ACP <-> CoA + Malonyl-acyl-carrierprotein- in the cytosol. Malonyl-CoA:[acyl-carrier-protein] S-malonyltransferase (EC 2.3.1.39, 2.3.1.85, 2.3.1.86), encoded by PDNKFB_14200 and (PDNKFB_00070 or PDNKFB_04935 or PDNKFB_07090 or PDNKFB_14190).
- Butyryl-ACP + Malonyl-acyl-carrierprotein- -> CO2 + 3-Oxohexanoyl-[acp] + ACP in the cytosol. butyryl-[acyl-carrier protein]:malonyl-[acyl-carrier-protein] C-acyltransferase (decarboxylating) (EC 2.3.1.179, 2.3.1.180, 2.3.1.41), encoded by PDNKFB_14225 or PDNKFB_14210.
- NADP + D-3-Hydroxyhexanoyl-[acp] <-> NADPH + 3-Oxohexanoyl-[acp] in the cytosol. (3R)-3-Hydroxyhexanoyl-[acyl-carrier-protein]:NADP+ oxidoreductase (EC 1.1.1.100, 2.3.1.85, 2.3.1.86), encoded by PDNKFB_14205 or PDNKFB_14205.
- Acetyl-CoA + ACP <-> CoA + Acetyl-ACP in the cytosol. acetyl-CoA:[acyl-carrier-protein] S-acetyltransferase (EC 2.3.1.179, 2.3.1.180, 2.3.1.38), encoded by PDNKFB_00070 or PDNKFB_04935 or PDNKFB_07090 or PDNKFB_14190.
- Malonyl-acyl-carrierprotein- + Acetyl-ACP -> CO2 + Acetoacetyl-ACP + ACP in the cytosol. Acyl-[acyl-carrier-protein]:malonyl-[acyl-carrier-protein] C-acyltransferase (decarboxylating) (EC 2.3.1.179, 2.3.1.180, 2.3.1.41), encoded by PDNKFB_14225 or PDNKFB_14210.
- NADP + (R)-3-Hydroxybutanoyl-[acyl-carrier protein] <-> NADPH + Acetoacetyl-ACP in the cytosol. (3R)-3-Hydroxybutanoyl-[acyl-carrier protein]:NADP+ oxidoreductase (EC 1.1.1.100, 2.3.1.85, 2.3.1.86), encoded by PDNKFB_14205 or PDNKFB_14205.
- H+ + Hexanoyl-ACP + Malonyl-acyl-carrierprotein- -> CO2 + 3-oxooctanoyl-acp + ACP in the cytosol. hexanoyl-[acyl-carrier protein]:malonyl-[acyl-carrier-protein] C-acyltransferase (decarboxylating) (EC 2.3.1.179, 2.3.1.180, 2.3.1.41), encoded by PDNKFB_14225 or PDNKFB_14210.
- NADP + (R)-3-Hydroxyoctanoyl-[acyl-carrier protein] <-> NADPH + H+ + 3-oxooctanoyl-acp in the cytosol. (3R)-3-Hydroxyoctanoyl-[acyl-carrier-protein]:NADP+ oxidoreductase (EC 1.1.1.100, 2.3.1.85, 2.3.1.86), encoded by PDNKFB_14205 or PDNKFB_14205.
- Acetyl-CoA + Malonyl-acyl-carrierprotein- -> CoA + CO2 + Acetoacetyl-ACP in the cytosol. FabH (EC 2.3.1.180), encoded by PDNKFB_14225.
- Decanoyl-ACP + Malonyl-acyl-carrierprotein- -> CO2 + 3-oxododecanoyl-acp + ACP in the cytosol. Decanoyl-[acyl-carrier protein]:malonyl-[acyl-carrier-protein] C-acyltransferase (decarboxylating) (EC 2.3.1.179, 2.3.1.180, 2.3.1.41), encoded by PDNKFB_14225 or PDNKFB_14210.
- NADP + D-3-Hydroxydodecanoyl-[acp] <-> NADPH + 3-oxododecanoyl-acp in the cytosol. (3R)-3-Hydroxydodecanoyl-[acyl-carrier-protein]:NADP+ oxidoreductase (EC 1.1.1.100, 2.3.1.85, 2.3.1.86), encoded by PDNKFB_14205 or PDNKFB_14205.
- Dodecanoyl-ACP + Malonyl-acyl-carrierprotein- -> CO2 + 3-oxotetradecanoyl-acp + ACP in the cytosol. dodecanoyl-[acyl-carrier-protein]:malonyl-[acyl-carrier-protein] C-acyltransferase (decarboxylating) (EC 2.3.1.179, 2.3.1.180, 2.3.1.41), encoded by PDNKFB_14225 or PDNKFB_14210.
- NADP + HMA <-> NADPH + 3-oxotetradecanoyl-acp in the cytosol. (3R)-3-Hydroxytetradecanoyl-[acyl-carrier-protein]:NADP+ oxidoreductase (EC 1.1.1.100, 2.3.1.85, 2.3.1.86), encoded by PDNKFB_14205 or PDNKFB_14205.
- Myristoyl-ACP + Malonyl-acyl-carrierprotein- -> CO2 + 3-oxohexadecanoyl-acp + ACP in the cytosol. Tetradecanoyl-[acyl-carrier protein]:malonyl-[acyl-carrier-protein] C-acyltransferase (decarboxylating) (EC 2.3.1.179, 2.3.1.180, 2.3.1.41), encoded by PDNKFB_14225 or PDNKFB_14210.
- NADP + R-3-hydroxypalmitoyl-acyl-carrierprotein- <-> NADPH + 3-oxohexadecanoyl-acp in the cytosol. (3R)-3-Hydroxypalmitoyl-[acyl-carrier-protein]:NADP+ oxidoreductase (EC 1.1.1.100, 2.3.1.85, 2.3.1.86), encoded by PDNKFB_14205 or PDNKFB_14205.
- Octanoyl-ACP + Malonyl-acyl-carrierprotein- -> CO2 + 3-oxodecanoyl-acp + ACP in the cytosol. Octanoyl-[acyl-carrier protein]:malonyl-[acyl-carrier-protein] C-acyltransferase (decarboxylating) (EC 2.3.1.179, 2.3.1.180, 2.3.1.41), encoded by PDNKFB_14225 or PDNKFB_14210.
- NADP + (R)-3-Hydroxydecanoyl-[acyl-carrier protein] <-> NADPH + H+ + 3-oxodecanoyl-acp in the cytosol. (3R)-3-Hydroxydecanoyl-[acyl-carrier-protein]:NADP+ oxidoreductase (EC 1.1.1.100, 2.3.1.85, 2.3.1.86), encoded by PDNKFB_14205 or PDNKFB_14205.
- (R)-3-Hydroxybutanoyl-[acyl-carrier protein] <-> H2O + But-2-enoyl-[acyl-carrier protein] in the cytosol. (3R)-3-Hydroxybutanoyl-[acyl-carrier-protein] hydro-lyase (EC 4.2.1.58), encoded by PDNKFB_14215.
- NADH + 2 H+ + But-2-enoyl-[acyl-carrier protein] -> NAD + Butyryl-ACP in the cytosol. Butyryl-[acyl-carrier protein]:malonyl-CoA C-acyltransferase(decarboxylating, oxoacyl- and enoyl-reducing) (EC 1.3.1.9, 2.3.1.86), encoded by PDNKFB_14195.
- HMA <-> H2O + (2E)-Tetradecenoyl-[acp] in the cytosol. (3R)-3-Hydroxypalmitoyl-[acyl-carrier-protein] hydro-lyase (EC 2.3.1.85, 2.3.1.86, 4.2.1.59), encoded by PDNKFB_14215.
- NADH + 2 H+ + (2E)-Tetradecenoyl-[acp] -> NAD + Myristoyl-ACP in the cytosol. Tetradecanoyl-[acyl-carrier protein]:malonyl-CoA C-acyltransferase(decarboxylating, oxoacyl- and enoyl-reducing) (EC 1.3.1.9, 2.3.1.86), encoded by PDNKFB_14195.
- D-3-Hydroxyhexanoyl-[acp] <-> H2O + (2E)-Hexenoyl-[acp] in the cytosol. (3R)-3-Hydroxybutanoyl-[acyl-carrier-protein] hydro-lyase (EC 2.3.1.85, 2.3.1.86, 4.2.1.58), encoded by PDNKFB_14215.
- NADH + H+ + (2E)-Hexenoyl-[acp] -> NAD + Hexanoyl-ACP in the cytosol. Hexanoyl-[acyl-carrier protein]:malonyl-CoA C-acyltransferase(decarboxylating, oxoacyl- and enoyl-reducing) (EC 1.3.1.9, 2.3.1.86), encoded by PDNKFB_14195.
- D-3-Hydroxydodecanoyl-[acp] <-> H2O + (2E)-Dodecenoyl-[acp] in the cytosol. (3R)-3-Hydroxybutanoyl-[acyl-carrier-protein] hydro-lyase (EC 2.3.1.85, 2.3.1.86, 4.2.1.58), encoded by PDNKFB_14215.
- NADH + 2 H+ + (2E)-Dodecenoyl-[acp] -> NAD + Dodecanoyl-ACP in the cytosol. Dodecanoyl-[acyl-carrier protein]:malonyl-CoA C-acyltransferase(decarboxylating, oxoacyl- and enoyl-reducing) (EC 1.3.1.9, 2.3.1.86), encoded by PDNKFB_14195.
- H2O + Dodecanoyl-ACP -> H+ + ddca + ACP in the cytosol. Dodecanoyl-[acyl-carrier-protein] hydrolase (EC 3.1.2.14, 3.1.2.21), encoded by PDNKFB_08570.
- ATP + Acetyl-CoA + H2CO3 -> ADP + Phosphate + H+ + Malonyl-CoA in the cytosol. Acetyl-CoA:carbon-dioxide ligase (ADP-forming) (EC 6.4.1.2), encoded by PDNKFB_13755 or PDNKFB_04345 or PDNKFB_04355 or PDNKFB_14220 or PDNKFB_04355 or PDNKFB_14220.
- R-3-hydroxypalmitoyl-acyl-carrierprotein- <-> H2O + (2E)-Hexadecenoyl-[acp] in the cytosol. (3R)-3-Hydroxypalmitoyl-[acyl-carrier-protein] hydro-lyase (EC 2.3.1.85, 2.3.1.86, 4.2.1.61), encoded by PDNKFB_14215.
- NADH + H+ + (2E)-Hexadecenoyl-[acp] -> NAD + hexadecanoyl-acp in the cytosol. Hexadecanoyl-[acyl-carrier protein]:malonyl-CoA C-acyltransferase(decarboxylating, oxoacyl- and enoyl-reducing) (EC 1.3.1.9, 2.3.1.86), encoded by PDNKFB_14195.
- H2O + hexadecanoyl-acp -> Palmitate + ACP in the cytosol. Oleoyl-[acyl-carrier-protein] hydrolase (EC 2.3.1.85, 3.1.2.14), encoded by PDNKFB_08570.
- ATP + CoA + Palmitate -> PPi + AMP + H+ + Palmitoyl-CoA in the cytosol. Palmitate:CoA ligase (AMP-forming) (EC 6.2.1.3), encoded by PDNKFB_07085.
- (R)-3-Hydroxydecanoyl-[acyl-carrier protein] <-> H2O + H+ + (2E)-Decenoyl-[acp] in the cytosol. (3R)-3-Hydroxybutanoyl-[acyl-carrier-protein] hydro-lyase (EC 2.3.1.85, 2.3.1.86, 4.2.1.58), encoded by PDNKFB_14215.
- NADH + 2 H+ + (2E)-Decenoyl-[acp] -> NAD + Decanoyl-ACP in the cytosol. Decanoyl-[acyl-carrier protein]:malonyl-CoA C-acyltransferase(decarboxylating, oxoacyl- and enoyl-reducing) (EC 1.3.1.9, 2.3.1.86), encoded by PDNKFB_14195.
- H2O + Decanoyl-ACP -> H+ + Decanoate + ACP in the cytosol. fatty-acyl-ACP hydrolase (EC 3.1.2.-, 3.1.2.14), encoded by PDNKFB_08570.

Genes: PDNKFB_14215, PDNKFB_14225, PDNKFB_14210, PDNKFB_14195, PDNKFB_14200, PDNKFB_14205, PDNKFB_08570, PDNKFB_00070, PDNKFB_04935, PDNKFB_07090, PDNKFB_14190, PDNKFB_07085, PDNKFB_13755, PDNKFB_04345, PDNKFB_04355, PDNKFB_14220